One subsystem of target_model_Cluster14_nrps (kaist-sbml/gem), a genome-scale metabolic model of an organism or community that the file does not name: 8 reactions and 1 gene.

1. Pregnenolone:NAD+ 3-oxidoreductase
   NADH + H+ + progesterone ⇌ pregnenolone + NAD+  (cytoplasm)
   Genes: XNR_RS19730

2. 11-Deoxycortisol delta5-delat4-isomerase;
   11-deoxycortisol + H+ + NADH ⇌ 17alpha,21-dihydroxypregnenolone + NAD+  (cytoplasm)
   Genes: XNR_RS19730

3. 3beta-Hydroxyandrost-5-en-17-one:NAD+ 3-oxidoreductase/delta5-delta-4 isomerase
   NADH + H+ + androstenedione ⇌ dehydroepiandrosterone + NAD+  (cytoplasm)
   Genes: XNR_RS19730

4. 16alpha-Hydroxyandrost-4-ene-3,17-dione delta5-delat4-isomerase;
   H+ + 16alpha-hydroxyandrost-4-ene-3,17-dione + NADH ⇌ NAD+ + 16alpha-hydroxydehydroepiandrosterone  (cytoplasm)
   Genes: XNR_RS19730

5. 21-Hydroxypregnenolone:NAD+ 3-oxidoreductase
   H+ + 11-deoxycorticosterone + NADH ⇌ 21-hydroxypregnenolone + NAD+  (cytoplasm)
   Genes: XNR_RS19730

6. Testosterone delta5-delat4-isomerase;
   H+ + NADH + testosterone ⇌ NAD+ + androst-5-ene-3beta,17beta-diol  (cytoplasm)
   Genes: XNR_RS19730

7. Cortisol delta5-delat4-isomerase;
   H+ + NADH + cortisol ⇌ NAD+ + 11beta,17alpha,21-trihydroxypregnenolone  (cytoplasm)
   Genes: XNR_RS19730

8. 17alpha-Hydroxypregnenolone:NAD+ 3-oxidoreductase
   17alpha-hydroxyprogesterone + NADH + H+ ⇌ 17alpha-hydroxypregnenolone + NAD+  (cytoplasm)
   Genes: XNR_RS19730

Subsystem: Steroid hormone biosynthesis